Tetrahydrobiopterin metabolism in Streptococcus dysgalactiae subsp equisimilis GGS 124
Subsystem of AGORA2 Streptococcus dysgalactiae subsp equisimilis GGS 124, a genome-scale metabolic model of Streptococcus dysgalactiae subsp equisimilis GGS 124, version 2.01. It holds 4 reactions and 4 genes.

- GTP + Water -> 7,8-dihydroneopterin 3-triphosphate(4-) + Formate + proton in the cytosol. GTP Cyclohydrolase I (EC 3.5.4.16), encoded by 486410.3.837_1.peg. Rhea 17476; KEGG R00424; MetaNetX MNXR100453.
- 4a-hydroxytetrahydrobiopterin -> 6,7-dihydrobiopterin + Water in the cytosol. Tetrahydrobiopterin-4A-Carbinolamine Dehydratase, encoded by WP_012766737.1. MetaNetX MNXR104802.
- 6,7-dihydrobiopterin + proton + Nicotinamide adenine dinucleotide - reduced -> Nicotinamide adenine dinucleotide + 5,6,7,8-tetrahydrobiopterin in the cytosol. 6, 7-Dihydropteridine Reductase (EC 1.5.1.34), encoded by SDEG_RS05880 or SDEG_RS02705. MetaNetX MNXR97436.
- 6,7-dihydrobiopterin + proton + Nicotinamide adenine dinucleotide phosphate - reduced -> Nicotinamide adenine dinucleotide phosphate + 5,6,7,8-tetrahydrobiopterin in the cytosol. NADPH:6, 7-Dihydropteridine Oxidoreductase Ec:1.5.1.34, encoded by SDEG_RS05880 or SDEG_RS02705. MetaNetX MNXR105334.